One subsystem of . (ModelSEED/MicrobiomeNotebooks), a genome-scale metabolic model of Collinsella stercoris DSM 13279: 16 reactions and 7 genes.
The model file names no subsystems; reactions are grouped by the subsystem or pathway that their identifiers have in BiGG, VMH, KEGG or MetaCyc, so a group may be only a fragment of its pathway.

reaction | equation | compartment | EC | gene rule | PMID
S-(hydroxymethyl)glutathione synthase | GSH + Formaldehyde <-> S-(Hydroxymethyl)glutathione | cytosol | 4.4.1.22 | - | -
(R)-(homo)3citrate dehydratase | (R)-(homo)3citrate -> H2O + cis-(homo)3aconitate | cytosol | 4.2.1.114 | - | -
cis-(homo)3aconitate hydrolase | cis-(homo)3aconitate + H2O -> (-)threo-iso(homo)3citrate | cytosol | 4.2.1.114 | - | -
sulfopyruvate carboxy-lyase | H+ + 3-Sulfopyruvate -> CO2 + Sulfoacetaldehyde | cytosol | 4.1.1.79 | - | -
rxn11858 | 2-Oxoadipate + H2O + Acetyl-CoA -> (R)-(homo)2citrate + CoA + H+ | cytosol | 4.1.3.- | - | -
(R)-(homo)2citrate dehydratase | (R)-(homo)2citrate -> H2O + cis-(homo)2aconitate | cytosol | 4.2.1.114 | - | -
cis-(homo)2aconitate hydrolase | cis-(homo)2aconitate + H2O -> (-)threo-iso(homo)2citrate | cytosol | 4.2.1.114 | - | -
7-mercaptoheptanoylthreonine synthase | ATP + L-Threonine + 7-mercaptoheptanoic acid -> ADP + Phosphate + H+ + 7-mercaptoheptanoylthreonine | cytosol | - | - | -
coenzyme b synthatse | 7-mercaptoheptanoylthreonine + ATP -> ADP + HTP | cytosol | 2.7.1.- | - | -
(2S)-lactyl-2-diphospho-5'-guanosine:7,8-didemethyl-8-hydroxy-5-deazariboflavin lactylphosphotransferase | 7,8-didemethyl-8-hydroxy-5-deazariboflavin + lactyl-(2)-diphospho-(5')-guanosine -> H+ + GMP + 10-[(2S,3S,4R)-5-{[(1S)-1-carboxylatoethyl phosphonato]oxy}-2,3,4-trihydroxypentyl]-8-hydroxy- 2,4-dioxo-2H,3H,4H,10H-pyrimido[4,5-b]quinolin-3-ide | cytosol | 2.7.8.28 | - | -
L-glutamate:coenzyme F420-0 ligase (GDP-forming) | 10-[(2S,3S,4R)-5-{[(1S)-1-carboxylatoethyl phosphonato]oxy}-2,3,4-trihydroxypentyl]-8-hydroxy- 2,4-dioxo-2H,3H,4H,10H-pyrimido[4,5-b]quinolin-3-ide + L-Glutamate + GTP -> Coenzyme F420-1 + Phosphate + GDP + H+ | cytosol | 6.3.2.31 | - | -
L-glutamate:coenzyme F420-1 ligase (GDP-forming) | L-Glutamate + GTP + Coenzyme F420-1 -> Phosphate + GDP + H+ + Coenzyme F420 | cytosol | 6.3.2.34 | - | -
L-glutamate:coenzyme gamma-F420-2 (ADP-forming) | Coenzyme F420 + ATP + L-Glutamate -> ADP + Phosphate + H+ + 5-O-({[(2S)-1-{[(1S)-1-carboxylato-4-{[(1S)-1-carboxylato-4-{[(1S)-1,3-dicarboxylatopropyl]amino}-4-oxobutyl]amino}-4-oxobutyl]amino}-1-oxopropan-2-yl]oxy}phosphinato)-1-deoxy-1-(8-hydroxy-2,4-dioxo-2H-pyrimido[4,5-b]quinolin-3-id-10(4H)-yl)-D-ribitol | cytosol | 6.3.2.32 | - | -
ATP:D-fructose-6-phosphate 1-phosphotransferase | ATP + D-fructose-6-phosphate -> ADP + H+ + D-fructose-1,6-bisphosphate | cytosol | 2.7.1.11 | NCAOKI_02770 or NCAOKI_07755 | -
D-Fructose-1,6-bisphosphate 1-phosphohydrolase | H2O + D-fructose-1,6-bisphosphate -> Phosphate + D-fructose-6-phosphate | cytosol | 3.1.3.11 | NCAOKI_01390 | -
D-fructose-1,6-bisphosphate D-glyceraldehyde-3-phosphate-lyase (glycerone-phosphate-forming) | D-fructose-1,6-bisphosphate <-> Glycerone-phosphate + Glyceraldehyde3-phosphate | cytosol | 4.1.2.13 | NCAOKI_00790 or NCAOKI_02775 or NCAOKI_01250 or NCAOKI_01255 | -

Subsystem: Methane metabolism